Arginine and proline metabolism in Salmonella paratyphi A (strain AKU_12601)
Subsystem of Path2Models BMID000000141324, a genome-scale metabolic model of Salmonella paratyphi A (strain AKU_12601). It holds 57 reactions and 86 genes.
The model assigns no subsystems; reactions are grouped by the KEGG pathway of their KEGG reaction, so a group may be only a fragment of its pathway. Arrows are two-way because the pipeline did not curate directions.

- H(+) + L-glutamine zwitterion + ADP + phosphate <=> NH4(+) + ATP + L-glutamate in the intracellular. L-Glutamate:ammonia ligase (ADP-forming) (EC 6.3.1.2), encoded by SSPA3578 or SSPA1235 or MetaCyc_GH9O_4960_MONOMER.
- H2O + NAD(+) + L-glutamate <=> H(+) + NADH(2-) + NH4(+) + 2-oxoglutarate in the intracellular. L-glutamate:NAD+ oxidoreductase (deaminating) (EC 1.4.1.2, 1.4.1.3, 1.4.1.4), encoded by SSPA1006 or SSPA1436 or SSPA1673 or SSPA2985 or SSPA2986 or MetaCyc_GH9O_2041_MONOMER.
- H2O + NADP(+) + L-glutamate <=> H(+) + NH4(+) + 2-oxoglutarate + NADPH in the intracellular. L-Glutamate:NADP+ oxidoreductase (deaminating) (EC 1.4.1.13, 1.4.1.2, 1.4.1.3, 1.4.1.4), encoded by SSPA1006 or SSPA1436 or SSPA1673 or SSPA2985 or SSPA2986 or MetaCyc_GH9O_2041_MONOMER or MetaCyc_GH9O_4143_MONOMER or MetaCyc_GH9O_4144_MONOMER.
- 2-oxoglutarate + N(2)-acetyl-L-ornithine zwitterion <=> 2-acetamido-5-oxopentanoate + L-glutamate in the intracellular. N2-Acetyl-L-ornithine:2-oxoglutarate aminotransferase (EC 2.6.1.11), encoded by SSPA3112 or MetaCyc_GH9O_2037_MONOMER or MetaCyc_GH9O_4303_MONOMER.
- H(+) + N-acetyl-L-gamma-glutamyl phosphate(3-) + NADPH <=> 2-acetamido-5-oxopentanoate + NADP(+) + phosphate in the intracellular. N-acetyl-L-glutamate-5-semialdehyde:NADP+ 5-oxidoreductase (phosphrylating) (EC 1.2.1.38), encoded by SSPA3685 or MetaCyc_GH9O_5096_MONOMER.
- 2 H2O + (S)-1-pyrroline-5-carboxylate + NADP(+) <=> H(+) + NADPH + L-glutamate in the intracellular. (S)-1-pyrroline-5-carboxylate:NADP+ oxidoreductase (EC 1.5.1.12), encoded by SSPA1605 or MetaCyc_GH9O_2420_MONOMER.
- H2O + L-glutamine zwitterion <=> NH4(+) + L-glutamate in the intracellular. L-Glutamine amidohydrolase (EC 1.4.1.13, 1.4.7.1, 3.5.1.2, 3.5.1.38, 4.3.3.6, 6.3.5.4, 6.3.5.5), encoded by SSPA1235 or SSPA3578 or MetaCyc_GH9O_81_MONOMER or MetaCyc_GH9O_82_MONOMER or MetaCyc_GH9O_1776_MONOMER or MetaCyc_GH9O_2859_MONOMER or MetaCyc_GH9O_4143_MONOMER or MetaCyc_GH9O_4144_MONOMER or MetaCyc_GH9O_4811_MONOMER.
- 2 H2O + (S)-1-pyrroline-5-carboxylate + NAD(+) <=> H(+) + NADH(2-) + L-glutamate in the intracellular. (S)-1-pyrroline-5-carboxylate:NAD+ oxidoreductase (EC 1.5.1.-, 1.5.1.12), encoded by SSPA1605.
- H(+) + CoA + N-acetyl-L-glutamate(2-) <=> acetyl-CoA(4-) + L-glutamate in the intracellular. acetyl-CoA:L-glutamate N-acetyltransferase (EC 2.1.4.1, 2.3.1.1), encoded by SSPA2660 or MetaCyc_GH9O_3714_MONOMER.
- H(+) + N-acetylputrescinium + CoA <=> putrescine + acetyl-CoA(4-) in the intracellular. acetyl-CoA:putrescine N-acetyltransferase (EC 2.3.1.57), encoded by SSPA1258 or MetaCyc_GH9O_1806_MONOMER.
- H(+) + spermidine(3+) + 5'-S-methyl-5'-thioadenosine <=> putrescine + S-adenosylmethioninaminium in the intracellular. S-adenosylmethioninamine:putrescine 3-aminopropyltransferase (EC 2.5.1.16), encoded by SSPA0165 or MetaCyc_GH9O_204_MONOMER.
- H(+) + S-adenosyl-L-methionine <=> CO(2) + S-adenosylmethioninaminium in the intracellular. S-adenosyl-L-methionine carboxy-lyase [(5-deoxy-5-adenosyl)(3-aminopropyl)methylsulfonium-forming] (EC 4.1.1.50), encoded by SSPA0164 or MetaCyc_GH9O_203_MONOMER.
- H(+) + 5'-S-methyl-5'-thioadenosine + spermine(4+) <=> spermidine(3+) + S-adenosylmethioninaminium in the intracellular. S-adenosylmethioninamine:spermidine 3-aminopropyltransferase (EC 2.5.1.16, 2.5.1.22), encoded by SSPA0165.
- 2 H(+) + carbamoyl phosphate(2-) + ADP <=> CO(2) + NH4(+) + ATP in the intracellular. ATP:carbamate phosphotransferase (EC 2.7.2.2), encoded by SSPA2037 or SSPA3963 or MetaCyc_GH9O_3025_MONOMER or MetaCyc_GH9O_5610_MONOMER.
- H(+) + L-argininium(1+) <=> CO(2) + agmatinium(2+) in the intracellular. L-arginine carboxy-lyase (agmatine-forming) (EC 4.1.1.19), encoded by SSPA2749 or SSPA3821 or MetaCyc_GH9O_3840_MONOMER.
- H2O + agmatinium(2+) <=> urea + putrescine in the intracellular. Agmatine amidinohydrolase (EC 3.5.3.11), encoded by SSPA2748 or MetaCyc_GH9O_3828_MONOMER.
- H(+) + L-ornithinium(1+) <=> putrescine + CO(2) in the intracellular. L-ornithine carboxy-lyase (putrescine-forming) (EC 4.1.1.17), encoded by SSPA1901 or SSPA2776 or MetaCyc_GH9O_2833_MONOMER or MetaCyc_GH9O_3872_MONOMER.
- 2 H(+) + N(2)-(3-carboxylatopropionyl)-L-arginine(1-) + 2 H2O <=> N(2)-succinyl-L-ornithinate(1-) + CO(2) + 2 NH4(+) in the intracellular. N2-succinyl-L-arginine iminohydrolase (decarboxylating) (EC 2.6.1.69, 3.5.3.23), encoded by SSPA1429 or MetaCyc_GH9O_2034_MONOMER.
- 3 H(+) + carbamoyl phosphate(2-) + 2 ADP + phosphate <=> CO(2) + NH4(+) + H2O + 2 ATP in the intracellular. Carbon-dioxide:ammonia ligase (ADP-forming,carbamate-phosphorylating) (EC 6.3.4.16), encoded by SSPA2037 or SSPA3963 or MetaCyc_GH9O_81_MONOMER or MetaCyc_GH9O_82_MONOMER.
- dioxygen + L-argininium(1+) <=> CO(2) + H2O + 4-guanidiniumylbutanamide(1+) in the intracellular. L-Arginine:oxygen 2-oxidoreductase (decarboxylating) (EC 1.13.12.1), encoded by MetaCyc_GH9O_3840_MONOMER.
- gamma-L-glutamylputrescinium(1+) + H2O + dioxygen <=> gamma-glutamyl-gamma-aminobutyraldehyde + NH4(+) + hydrogen peroxide in the intracellular. R07415 (EC 1.4.3.-), encoded by SSPA2794.
- H2O + L-argininium(1+) <=> NH4(+) + L-citrulline zwitterion in the intracellular. L-Arginine iminohydrolase (EC 3.5.3.15, 3.5.3.6), encoded by SSPA3964 or MetaCyc_GH9O_5611_MONOMER.
- H(+) + diphosphate(3-) + AMP + (N(omega)-L-arginino)succinate(1-) <=> L-citrulline zwitterion + ATP + L-aspartate(1-) in the intracellular. L-Citrulline:L-aspartate ligase (AMP-forming) (EC 6.3.4.5), encoded by SSPA2947 or MetaCyc_GH9O_4092_MONOMER.
- H(+) + L-citrulline zwitterion + phosphate <=> L-ornithinium(1+) + carbamoyl phosphate(2-) in the intracellular. Carbamoyl-phosphate:L-ornithine carbamoyltransferase (EC 2.1.3.3), encoded by SSPA3962 or SSPA3966 or MetaCyc_GH9O_5608_MONOMER or MetaCyc_GH9O_5615_MONOMER.
- H2O + N(2)-acetyl-L-ornithine zwitterion <=> L-ornithinium(1+) + acetate in the intracellular. N2-Acetyl-L-ornithine amidohydrolase (EC 3.5.1.14, 3.5.1.16), encoded by SSPA3684 or MetaCyc_GH9O_5095_MONOMER.
- L-ornithinium(1+) + N-acetyl-L-glutamate(2-) <=> N(2)-acetyl-L-ornithine zwitterion + L-glutamate in the intracellular. N2-Acetyl-L-ornithine:L-glutamate N-acetyltransferase (EC 2.3.1.35), encoded by SSPA3684 or MetaCyc_GH9O_3714_MONOMER.
- 2-oxoglutarate + 4-hydroxy-L-glutamate(1-) <=> L-glutamate + D-4-hydroxy-2-oxoglutarate in the intracellular. L-erythro-4-hydroxyglutamate:2-oxoglutarate aminotransferase (EC 2.6.1.1, 2.6.1.23), encoded by SSPA1673.
- pyruvate + glyoxylate <=> D-4-hydroxy-2-oxoglutarate in the intracellular. D-4-Hydroxy-2-oxoglutarate glyoxylate-lyase (EC 4.1.1.3, 4.1.2.14, 4.1.3.16), encoded by SSPA0051 or SSPA0052 or SSPA0054 or SSPA3005 or SSPA3006 or SSPA3007 or SSPA0919.
- 4-hydroxy-L-glutamate(1-) + oxaloacetate <=> D-4-hydroxy-2-oxoglutarate + D-aspartate(1-) in the intracellular. D-Aspartate:2-oxoglutarate aminotransferase (EC 2.6.1.21), encoded by SSPA1673.
- N(2)-succinyl-L-ornithinate(1-) + 2-oxoglutarate <=> N-succinyl-L-glutamic 5-semialdehyde(2-) + L-glutamate in the intracellular. N2-succinyl-L-ornithine:2-oxoglutarate 5-aminotransferase (EC 2.6.1.81), encoded by SSPA1432 or MetaCyc_GH9O_2037_MONOMER.
- succinate(2-) + L-glutamate <=> N-(3-carboxylatopropanoyl)-L-glutamate(3-) + H2O in the intracellular. N-succinyl-L-glutamate amidohydrolase (EC 3.5.1.96), encoded by SSPA1428 or MetaCyc_GH9O_2033_MONOMER.
- 2 H(+) + NADH(2-) + N-(3-carboxylatopropanoyl)-L-glutamate(3-) <=> N-succinyl-L-glutamic 5-semialdehyde(2-) + H2O + NAD(+) in the intracellular. N-succinyl-L-glutamate 5-semialdehyde:NAD+ oxidoreductase (EC 1.2.1.71), encoded by SSPA1430 or MetaCyc_GH9O_2035_MONOMER.
- H(+) + H(+) + NADH(2-) + (S)-1-pyrroline-5-carboxylate <=> L-proline + NAD(+) in the intracellular. L-Proline:NAD+ 5-oxidoreductase (EC 1.5.1.2, 1.5.99.8), encoded by SSPA2180 or SSPA1605.
- H(+) + H(+) + NADH(2-) + 1-pyrroline-3-hydroxy-5-carboxylate <=> NAD(+) + trans-4-hydroxy-L-proline zwitterion in the intracellular. trans-4-Hydroxy-L-proline:NAD+ 5-oxidoreductase (EC 1.5.1.12, 1.5.1.2), encoded by SSPA2180.
- H(+) + H(+) + NADPH + 1-pyrroline-3-hydroxy-5-carboxylate <=> NADP(+) + trans-4-hydroxy-L-proline zwitterion in the intracellular. trans-4-Hydroxy-L-proline:NADP+ 5-oxidoreductase (EC 1.5.1.12, 1.5.1.2), encoded by SSPA2180.
- H(+) + FADH2 + 1-pyrroline-3-hydroxy-5-carboxylate <=> trans-4-hydroxy-L-proline zwitterion + FAD in the intracellular. trans-4-Hydroxy-L-proline:(acceptor) oxidoreductase (EC 1.5.-.-, 1.5.1.12, 1.5.99.8), encoded by SSPA2180.
- 2 H(+) + (S)-1-pyrroline-5-carboxylate + NADPH <=> L-proline + NADP(+) in the intracellular. L-Proline:NADP+ 5-oxidoreductase (EC 1.5.1.2), encoded by SSPA2180 or SSPA1605 or MetaCyc_GH9O_3197_MONOMER.
- 2 H2O + NADP(+) + 1-pyrroline-3-hydroxy-5-carboxylate <=> H(+) + 4-hydroxy-L-glutamate(1-) + NADPH in the intracellular. L-1-Pyrroline-3-hydroxy-5-carboxylate:NADP+ oxidoreductase (EC 1.5.1.12), encoded by SSPA1605.
- 2 H2O + NAD(+) + 1-pyrroline-3-hydroxy-5-carboxylate <=> H(+) + NADH(2-) + 4-hydroxy-L-glutamate(1-) in the intracellular. L-1-Pyrroline-3-hydroxy-5-carboxylate:NAD+ oxidoreductase (EC 1.5.1.-, 1.5.1.12), encoded by SSPA1605 or MetaCyc_GH9O_2420_MONOMER.
- H2O + L-4-hydroxyglutamate semialdehyde + NAD(+) <=> 2 H(+) + NADH(2-) + 4-hydroxy-L-glutamate(1-) in the intracellular. L-erythro-4-Hydroxyglutamate:NAD+ oxidoreductase (EC 1.5.1.12, 1.5.99.8), encoded by SSPA1605.
- H2O + L-glutamic 5-semialdehyde zwitterion + NAD(+) <=> 2 H(+) + NADH(2-) + L-glutamate in the intracellular. L-Glutamate 5-semialdehyde:NAD+ oxidoreductase (EC 1.5.1.12), encoded by SSPA1605.
- ATP + L-glutamate <=> L-gamma-glutamyl phosphate(2-) + ADP in the intracellular. ATP:L-glutamate 5-phosphotransferase (EC 2.7.2.11), encoded by SSPA2271 or MetaCyc_GH9O_3272_MONOMER.
- H(+) + L-gamma-glutamyl phosphate(2-) + NADPH <=> L-glutamic 5-semialdehyde zwitterion + NADP(+) + phosphate in the intracellular. L-glutamate-5-semialdehyde:NADP+ 5-oxidoreductase (phosphorylating) (EC 1.2.1.41), encoded by SSPA2270 or MetaCyc_GH9O_3271_MONOMER.
- H(+) + H2O + (S)-1-pyrroline-5-carboxylate <=> L-glutamic 5-semialdehyde zwitterion in the intracellular. R03314, no gene assigned.
- L-ornithinium(1+) + 2-oxoglutarate <=> L-glutamic 5-semialdehyde zwitterion + L-glutamate in the intracellular. L-Ornithine:2-oxo-acid aminotransferase (EC 2.6.1.13), no gene assigned.
- putrescine + 2-oxoglutarate <=> 4-ammoniobutanal + L-glutamate in the intracellular. putrescine:2-oxoglutarate aminotransferase (EC 2.6.1.29, 2.6.1.82), encoded by SSPA2882 or MetaCyc_GH9O_4006_MONOMER.
- H2O + 4-ammoniobutanal + NAD(+) <=> 2 H(+) + NADH(2-) + 4-aminobutanoate in the intracellular. 4-aminobutanal:NAD+ 1-oxidoreductase (EC 1.2.1.-, 1.2.1.19, 1.2.1.3), encoded by SSPA1179 or MetaCyc_GH9O_1685_MONOMER.
- 4 H2O + 2 L-citrulline zwitterion + 2 nitric oxide + 3 NADP(+) <=> H(+) + 4 dioxygen + 3 NADPH + 2 L-argininium(1+) in the intracellular. L-Arginine,NADPH:oxygen oxidoreductase (nitric-oxide-forming) (EC 1.14.13.165, 1.14.13.39), encoded by SSPA3964.
- L-argininium(1+) + fumarate(2-) <=> (N(omega)-L-arginino)succinate(1-) in the intracellular. 2-(Nomega-L-arginino)succinate arginine-lyase (fumarate-forming) (EC 4.3.2.1), encoded by SSPA3687 or MetaCyc_GH9O_5098_MONOMER.
- H(+) + CoA + N(2)-(3-carboxylatopropionyl)-L-arginine(1-) <=> L-argininium(1+) + succinyl-CoA(5-) in the intracellular. succinyl-CoA:L-arginine N2-succinyltransferase (EC 2.3.1.109), encoded by SSPA1431.
- H2O + L-argininium(1+) <=> L-ornithinium(1+) + urea in the intracellular. L-Arginine amidinohydrolase (EC 3.5.3.1), no gene assigned.
- H(+) + AH2 + (S)-1-pyrroline-5-carboxylate <=> L-proline + an oxidized electron acceptor in the intracellular. L-proline:(acceptor) oxidoreductase (EC 1.5.99.8), encoded by SSPA1605 or SSPA2180 or MetaCyc_GH9O_2420_MONOMER.
- H2O + a peptide <=> L-proline + a peptide in the intracellular. R00135 (EC 3.4.11.5), encoded by SSPA1369.
- H2O + N-acetyl-L-citrullinate <=> L-citrulline zwitterion + acetate in the intracellular. N-acetyl-L-citrulline amidohydrolase (EC 3.5.1.16, 3.5.1.-), encoded by SSPA3684 or MetaCyc_GH9O_5095_MONOMER.
- putrescine + acetate <=> N-acetylputrescinium + H2O in the intracellular. N-Acetylputrescine acetylhydrolase (EC 3.5.1.62), encoded by SSPA1258.
- H(+) + creatinine + H2O <=> NH4(+) + N-methylhydantoin in the intracellular. Creatinine iminohydrolase (EC 3.5.4.1, 3.5.4.21), encoded by SSPA2989.
- ATP + N-acetyl-L-glutamate(2-) <=> N-acetyl-L-gamma-glutamyl phosphate(3-) + ADP in the intracellular. ATP:N-acetyl-L-glutamate 5-phosphotransferase (EC 2.7.2.8), encoded by SSPA3686 or MetaCyc_GH9O_5097_MONOMER.